Exchange and demand reactions in Anaplasma phagocytophilum str. Webster
Subsystem of 1359162.3 (emmamglass/PATHGENN), a genome-scale metabolic model of Anaplasma phagocytophilum str. Webster. It holds 45 reactions.

Boundary reactions, cytosol, both ways: Sulfate; Oxaloacetate; H2CO3; CO2; Nitrate; Pimelate.

Boundary reactions, extracellular, both ways: L-Histidine; L-Proline; L-Lysine; Ca2+; L-Methionine; Cl-; Nicotinamide; L-Alanine; L-Serine; K+; Mg; BIOT; PAN; L-Leucine; Fe2+; L-Cysteine; Folate; L-Arginine; HYXN; L-Glutamate; Riboflavin; L-Threonine; L-Isoleucine; Phosphate; L-Valine; Co2+; L-Tryptophan; Na+; Mn2+; Pyridoxol; Thyminose; L-Tyrosine; L-Asparagine; L-Aspartate; L-Glutamine; Glycine; L-Phenylalanine; D-Glucose.

Boundary reactions, cytosol, leaves the system: Biomass.